Path2Models BMID000000140672: Taurine and hypotaurine metabolism
Organism: Truepera radiovictrix (strain DSM 17093 / CIP 108686 / LMG 22925 / RQ-24)
5 reactions and 12 genes.
The model assigns no subsystems; reactions are grouped by the KEGG pathway of their KEGG reaction, so a group may be only a fragment of its pathway. Arrows are two-way because the pipeline did not curate directions.

1. L-Alanine:NAD+ oxidoreductase (deaminating) (MNXR621_i), EC 1.4.1.1
   H2O + L-alanine zwitterion + NAD(+) <=> H(+) + NADH(2-) + NH4(+) + pyruvate  (intracellular)
   Genes: Trad_2499 or Trad_1349 or MetaCyc_GH4M_2544_MONOMER
   KEGG R00396

2. L-glutamate:NAD+ oxidoreductase (deaminating) (MNXR32818_i), EC 1.4.1.2, 1.4.1.3, 1.4.1.4
   H2O + NAD(+) + L-glutamate <=> H(+) + NADH(2-) + NH4(+) + 2-oxoglutarate  (intracellular)
   Genes: Trad_0386 or Trad_0918 or Trad_2971 or MetaCyc_GH4M_397_MONOMER
   KEGG R00243

3. acetyl-CoA:phosphate acetyltransferase (MNXR4502_i), EC 2.3.1.8
   CoA + acetyl phosphate(2-) <=> acetyl-CoA(4-) + phosphate  (intracellular)
   Genes: Trad_1917 or MetaCyc_GH4M_1944_MONOMER
   KEGG R00230

4. (5-L-glutamyl)-peptide:taurine 5-glutamyltransferase (MNXR59275_i), EC 2.3.2.2
   taurine + (5-L-Glutamyl)-peptide <=> a peptide + 5-Glutamyl-taurine  (intracellular)
   Genes: Trad_2420
   KEGG R01687

5. ATP:acetate phosphotransferase (MNXR390_i), EC 2.7.2.1, 2.7.2.15
   acetyl phosphate(2-) + ADP <=> acetate + ATP  (intracellular)
   Genes: Trad_1471 or MetaCyc_GH4M_1495_MONOMER
   KEGG R00315